pyrophosphate recycling in an organism or community that the file does not name
Subsystem of Model Exported from COBRA Toolbox (emilpaulitz/PCM), a genome-scale metabolic model of an organism or community that the file does not name. It holds 3 reactions and 2 genes.

reaction | equation | compartment | EC | gene rule | PMID
inorganic PPiase | H2O, water + Diphosphate, Pyrophosphate -> 2 Orthophosphate + H+, proton | chloroplast | 3.6.1.1 | ATAre_6_5G17960 | -
UDPG pyrophosphorylase | Uridine triphosphate + H+, proton + Glucose 1-phosphate -> Diphosphate, Pyrophosphate + UDP-Glucose | chloroplast | 2.7.7.9 | ATAre_6_3G51110 | -
UDPG pyrophosphorylase (reversible) | Diphosphate, Pyrophosphate + UDP-Glucose -> Uridine triphosphate + H+, proton + Glucose 1-phosphate | chloroplast | 2.7.7.9 | ATAre_6_3G51110 | -

Genes: ATAre_6_5G17960, ATAre_6_3G51110